A KEGG organism pathway
Organism: Bacillus sp. V3 (Prokaryotes > Bacteria > Bacilli > Bacillus)
Genes are placed on KEGG's reference pathway by orthology. The organism may not use every step.
Only part of this genome's gene assignments is listed here.

[Reactions]
- (2R)-3-Sulfolactate <=> 3-Sulfopyruvate. (2R)-3-Sulfolactate + NAD+ <=> 3-Sulfopyruvate + NADH + H+ (R07136, EC 1.1.1.37). Catalysed by malate dehydrogenase: mdh (I7V34_11255).

The pathway described above: Sulfoquinovose metabolism - Bacillus sp. V3
KEGG pathway bacv00566
